One subsystem of FNED7-bin-3 (celawson87/reverseEcology), a genome-scale metabolic model of an organism or community that the file does not name: 7 reactions and 10 genes.
The model file names no subsystems; reactions are grouped by the subsystem or pathway that their identifiers have in BiGG, VMH, KEGG or MetaCyc, so a group may be only a fragment of its pathway.

- 2-Oxoglutarate + L-Tyrosine <-> L-Glutamate + p-hydroxyphenylpyruvate in the cytosol. L-Tyrosine:2-oxoglutarate aminotransferase (EC 2.6.1.1, 2.6.1.5, 2.6.1.57), encoded by (FNED7-bin-3_CDS_3366 or FNED7-bin-3_CDS_5128) or (FNED7-bin-3_CDS_3058 and FNED7-bin-3_CDS_3533).
- NADPH + O2 + H+ + 2-Octaprenylphenol -> H2O + NADP + 2-Octaprenyl-6-hydroxyphenol in the cytosol. rxn03394 (EC 1.14.13.-), encoded by FNED7-bin-3_CDS_4099.
- Chorismate <-> Isochorismate in the cytosol. Chorismate hydroxymutase (EC 5.4.4.2, 5.4.99.6), encoded by FNED7-bin-3_CDS_3339 or FNED7-bin-3_CDS_3339 or FNED7-bin-3_CDS_3339.
- 2-Oxoglutarate + H+ + Isochorismate -> CO2 + 2-Succinyl-5-enolpyruvyl-6-hydroxy-3-cyclohexene-1-carboxylate in the cytosol. 2 succinyl 5 enolpyruvyl 6 hydroxy 3 cyclohexene 1 carboxylate synthase (EC 2.2.1.9), encoded by FNED7-bin-3_CDS_3338.
- SHCHC -> H2O + Succinylbenzoate in the cytosol. 1R 6R 6 hydroxy 2 succinylcyclohexa 2 4 diene 1 carboxylate hydrolyase 2 succinylbenzoate forming (EC 4.2.1.113), encoded by FNED7-bin-3_CDS_3330.
- ATP + CoA + Succinylbenzoate -> PPi + AMP + H+ + Succinylbenzoyl-CoA in the cytosol. O-Succinylbenzoate:CoA ligase (AMP-forming) (EC 6.2.1.26), encoded by FNED7-bin-3_CDS_3334.
- H+ + Succinylbenzoyl-CoA -> H2O + 1,4-Dihydroxy-2-naphthoyl-CoA in the cytosol. 4 2 carboxyphenyl 4 oxobutanoyl CoA dehydratase cyclizing (EC 4.1.3.36), encoded by FNED7-bin-3_CDS_3331.

Subsystem: Ubiquinone and other terpenoid-quinone biosynthesis